Vitamin B12 metabolism in Bdellovibrio bacteriovorus W
Subsystem of AGORA2 Bdellovibrio bacteriovorus W, a genome-scale metabolic model of Bdellovibrio bacteriovorus W, version 2.01. It holds 9 reactions and 1 gene.

1. Cobinamide adenyltransferase (CBIAT), EC 2.5.1.17
   ATP + Cobinamide + H+ ⇌ Adenosyl cobinamide + triphosphate(5-)  (cytosol)

2. Adenosyl cobinamide kinase (ADOCBIK), EC 2.7.1.156
   Adenosyl cobinamide + ATP → Adenosyl cobinamide phosphate + ADP + H+  (cytosol)

3. Adenosyl cobinamide phosphate guanyltransferase (ACBIPGT), EC 2.7.1.156
   Adenosyl cobinamide phosphate + GTP + H+ → Adenosine-GDP-cobinamide + Diphosphate  (cytosol)

4. Adenosylcobalamin 5-phosphate synthase (ADOCBLS), EC 3.1.3.73
   Adenosine-GDP-cobinamide + N1-(alpha-D-ribosyl)-5,6-dimethylbenzimidazole → Adenosylcobalamin + GMP + H+  (cytosol)

5. Oxygen Independent coproporphyrinogen-III oxidase (CPPPGO2), EC 1.3.99.22
   2 S-Adenosyl-L-methionine + Coproporphyrinogen III → 2 CO2 + 2 5-Deoxyadenosine + 2 L-methionine + Protoporphyrinogen IX  (cytosol)
   Genes: BDW_RS12580

6. alpha-ribazole 5-phosphate phosphatase (RZ5PP), EC 3.1.3.-
   N1-(5-Phospho-alpha-D-ribosyl)-5,6-dimethylbenzimidazole + H2O → phosphate + N1-(alpha-D-ribosyl)-5,6-dimethylbenzimidazole  (cytosol)

7. uroporphyrinogen methyltransferase (UPP3MT), EC 2.1.1.107
   2 S-Adenosyl-L-methionine + Uroporphyrinogen III → 2 S-Adenosyl-L-homocysteine + dihydrosirohydrochlorin + H+  (cytosol)

8. sirohydrochlorin dehydrogenase (NAD) (SHCHD2), EC 1.3.1.76, 2.1.1.107
   dihydrosirohydrochlorin + NAD+ → H+ + NADH + sirohydrochlorin  (cytosol)

9. sirohydrochlorin ferrochelatase (SHCHF), EC 2.1.1.107, 1.3.1.76, 4.99.1.4
   Fe2+ + sirohydrochlorin → 3 H+ + Siroheme  (cytosol)